One subsystem of iYL1228 strain model KP6974, a genome-scale metabolic model of Klebsiella pneumoniae strain KP6974: 149 reactions and 134 genes.

1. Acyl-carrier protein synthase, EC 2.7.8.7
   Apoprotein + CoA → Acyl carrier protein + H+ + Adenosine 3',5'-bisphosphate  (cytosol)
   Genes: acpS [KPN_02888]

2. 4-amino-4-deoxychorismate synthase, EC 2.6.1.85
   Chorismate + L-Glutamine → 4-amino-4-deoxychorismate + L-Glutamate  (cytosol)
   Genes: pabB [KPN_02328] and pabA [KPN_03746]

3. 4-aminobenzoate synthase, EC 4.1.3.38
   4-amino-4-deoxychorismate → 4-Aminobenzoate + H+ + Pyruvate  (cytosol)
   Genes: pabC [KPN_01094]

4. 1-deoxy-D-xylulose 5-phosphate synthase, EC 2.2.1.7
   Glyceraldehyde 3-phosphate + H+ + Pyruvate → CO2 + 1-deoxy-D-xylulose 5-phosphate  (cytosol)
   Genes: dxs [KPN_00372]

5. 1-deoxy-D-xylulose reductoisomerase, EC 1.1.1.267
   1-deoxy-D-xylulose 5-phosphate + H+ + NADPH → 2-C-methyl-D-erythritol 4-phosphate + NADP+  (cytosol)
   Genes: ispC [KPN_00186]

6. 2-C-methyl-D-erythritol 4-phosphate cytidylyltransferase, EC 2.7.7.60
   2-C-methyl-D-erythritol 4-phosphate + CTP C9H12N3O14P3 + H+ → 4-(cytidine 5'-diphospho)-2-C-methyl-D-erythritol + Diphosphate  (cytosol)
   Genes: ispD [KPN_03109]

7. 4-(cytidine 5'-diphospho)-2-C-methyl-D-erythritol kinase, EC 2.7.1.148
   4-(cytidine 5'-diphospho)-2-C-methyl-D-erythritol + ATP C10H12N5O13P3 → 2-phospho-4-(cytidine 5'-diphospho)-2-C-methyl-D-erythritol + ADP C10H12N5O10P2 + H+  (cytosol)
   Genes: ispE [KPN_02237]

8. 2-C-methyl-D-erythritol 2,4-cyclodiphosphate synthase, EC 4.6.1.12
   2-phospho-4-(cytidine 5'-diphospho)-2-C-methyl-D-erythritol → 2-C-methyl-D-erythritol 2,4-cyclodiphosphate + CMP C9H12N3O8P  (cytosol)
   Genes: ispF [KPN_03108]

9. 2C-methyl-D-erythritol 2,4 cyclodiphosphate dehydratase
   2-C-methyl-D-erythritol 2,4-cyclodiphosphate + NADH → 1-hydroxy-2-methyl-2-(E)-butenyl 4-diphosphate + H2O + NAD+  (cytosol)
   Genes: ispG [KPN_02845]

10. 1-hydroxy-2-methyl-2-(E)-butenyl 4-diphosphate reductase (dmpp), EC 1.17.1.2
   1-hydroxy-2-methyl-2-(E)-butenyl 4-diphosphate + H+ + NADH → Dimethylallyl diphosphate + H2O + NAD+  (cytosol)
   Genes: ispH [KPN_00024]

11. Dimethylallyltranstransferase, EC 2.5.1.1
   Dimethylallyl diphosphate + Isopentenyl diphosphate → Geranyl diphosphate + Diphosphate  (cytosol)
   Genes: ispA [KPN_00373]

12. Geranyltranstransferase, EC 2.5.1.10
   Geranyl diphosphate + Isopentenyl diphosphate → Farnesyl diphosphate + Diphosphate  (cytosol)
   Genes: ispA [KPN_00373]

13. Heme O synthase, EC 2.5.1.-
   Farnesyl diphosphate + H2O + Protoheme C34H30FeN4O4 → Heme O C49H56FeN4O5 + Diphosphate  (cytosol)
   Genes: cyoE [KPN_00390]

14. Octaprenyl pyrophosphate synthase, EC 2.5.1.90
   Farnesyl diphosphate + 5 Isopentenyl diphosphate → All-trans-Octaprenyl diphosphate + 5 Diphosphate  (cytosol)
   Genes: ispB [KPN_03597]

15. 1,4-dihydroxy-2-naphthoate octaprenyltransferase, EC 2.5.1.74
   1,4-Dihydroxy-2-naphthoate + H+ + All-trans-Octaprenyl diphosphate → 2-Demethylmenaquinol 8 + CO2 + Diphosphate  (cytosol)
   Genes: menA [KPN_04225]

16. S-adenosylmethione:2-demthylmenaquinole methyltransferase (menaquinone 8), EC 2.1.1.163
   2-Demethylmenaquinol 8 + S-Adenosyl-L-methionine → S-Adenosyl-L-homocysteine + H+ + Menaquinol 8  (cytosol)
   Genes: ubiE [KPN_04329]

17. Hydroxybenzoate octaprenyltransferase, EC 2.5.1.39
   4-Hydroxybenzoate + All-trans-Octaprenyl diphosphate → 3-Octaprenyl-4-hydroxybenzoate + Diphosphate  (cytosol)
   Genes: ubiA [KPN_04428]

18. Octaprenyl-hydroxybenzoate decarboxylase, EC 4.1.1.98
   3-Octaprenyl-4-hydroxybenzoate + H+ → 2-Octaprenylphenol + CO2  (cytosol)
   Genes: ubiD [KPN_04337]

19. 2-Octaprenylphenol hydroxylase
   2-Octaprenylphenol + 0.5 O2 → 2-Octaprenyl-6-hydroxyphenol  (cytosol)
   Genes: ubiB [KPN_04331]

20. 2-octaprenyl-6-hydroxyphenol methylase, EC 2.1.1.222
   2-Octaprenyl-6-hydroxyphenol + S-Adenosyl-L-methionine → 2-Octaprenyl-6-methoxyphenol + S-Adenosyl-L-homocysteine + H+  (cytosol)
   Genes: ubiG [KPN_02641]

21. 2-octaprenyl-6-methoxyphenol hydroxylase
   2-Octaprenyl-6-methoxyphenol + 0.5 O2 → 2-Octaprenyl-6-methoxy-1,4-benzoquinol  (cytosol)
   Genes: ubiH [KPN_03343]

22. 2-Octaprenyl-6-methoxy-benzoquinol methylase, EC 2.1.1.201
   2-Octaprenyl-6-methoxy-1,4-benzoquinol + S-Adenosyl-L-methionine → 2-Octaprenyl-3-methyl-6-methoxy- 1,4-benzoquinol + S-Adenosyl-L-homocysteine + H+  (cytosol)
   Genes: ubiE [KPN_04329]

23. 2-Octaprenyl-3-methyl-6-methoxy-1,4-benzoquinol hydroxylase
   2-Octaprenyl-3-methyl-6-methoxy- 1,4-benzoquinol + 0.5 O2 → 2-Octaprenyl-3-methyl-5-hydroxy-6-methoxy-1,4-benzoquinol  (cytosol)
   Genes: ubiF [KPN_00687]

24. 3-Dimethylubiquinonol 3-methyltransferase, EC 2.1.1.64
   2-Octaprenyl-3-methyl-5-hydroxy-6-methoxy-1,4-benzoquinol + S-Adenosyl-L-methionine → S-Adenosyl-L-homocysteine + H+ + Ubiquinol-8  (cytosol)
   Genes: ubiG [KPN_02641]

25. Undecaprenyl diphosphate synthase, EC 2.5.1, 2.5.1.31, 2.5.1.
   Farnesyl diphosphate + 8 Isopentenyl diphosphate → 8 Diphosphate + Undecaprenyl diphosphate  (cytosol)
   Genes: uppS [KPN_00187]

26. Isopentenyl-diphosphate D-isomerase, EC 5.3.3.2
   Isopentenyl diphosphate ⇌ Dimethylallyl diphosphate  (cytosol)
   Genes: idi [KPN_03317]

27. 1-hydroxy-2-methyl-2-(E)-butenyl 4-diphosphate reductase (ipdp), EC 1.17.1.2
   1-hydroxy-2-methyl-2-(E)-butenyl 4-diphosphate + H+ + NADH → H2O + Isopentenyl diphosphate + NAD+  (cytosol)
   Genes: ispH [KPN_00024]

28. Pyridoxine 5'-phosphate synthase
   1-deoxy-D-xylulose 5-phosphate + NAD+ + O-Phospho-4-hydroxy-L-threonine → CO2 + 2 H2O + H+ + NADH + Pyridoxine 5'-phosphate + Phosphate  (cytosol)
   Genes: pdxJ [KPN_02889] and pdxA [KPN_00049]

29. Pyridoxine 5'-phosphate oxidase, EC 1.4.3.5
   O2 + Pyridoxine 5'-phosphate → Hydrogen peroxide + Pyridoxal 5'-phosphate  (cytosol)
   Genes: pdxH [KPN_01976]

30. D-alanine transaminase
   D-Alanine + Pyridoxal 5'-phosphate → Pyridoxamine 5'-phosphate + Pyruvate  (cytosol)
   Genes: ltaE [KPN_00903] and glyA [KPN_02876]

31. Hypothetical enyme, EC 3.1.3.74
   H2O + Pyridoxamine 5'-phosphate → Phosphate + Pyridoxamine  (cytosol)

32. Pyridoxamine kinase, EC 2.7.1.35
   ATP C10H12N5O13P3 + Pyridoxamine → ADP C10H12N5O10P2 + H+ + Pyridoxamine 5'-phosphate  (cytosol)
   Genes: pdxK [KPN_02766]

33. Pyridoxamine 5'-phosphate oxidase, EC 1.4.3.5
   H2O + O2 + Pyridoxamine 5'-phosphate → Hydrogen peroxide + Ammonium + Pyridoxal 5'-phosphate  (cytosol)
   Genes: pdxH [KPN_01976]

34. Alanine transaminase
   L-Alanine + Pyridoxal 5'-phosphate → Pyridoxamine 5'-phosphate + Pyruvate  (cytosol)
   Genes: ltaE [KPN_00903] and glyA [KPN_02876]

35. Pyridoxal 5-phosphate phosphatase, EC 3.1.3.74
   H2O + Pyridoxal 5'-phosphate → Phosphate + Pyridoxal  (cytosol)

36. Pyridoxal kinase, EC 2.7.1.35
   ATP C10H12N5O13P3 + Pyridoxal → ADP C10H12N5O10P2 + H+ + Pyridoxal 5'-phosphate  (cytosol)
   Genes: pdxK [KPN_02766] or pdxY [KPN_01974]

37. Pyridoxine 5-phosphate phosphatase, EC 3.1.3.74
   H2O + Pyridoxine 5'-phosphate → Phosphate + Pyridoxine  (cytosol)

38. Pyridoxine kinase, EC 2.7.1.35
   ATP C10H12N5O13P3 + Pyridoxine → ADP C10H12N5O10P2 + H+ + Pyridoxine 5'-phosphate  (cytosol)
   Genes: pdxK [KPN_02766]

39. Thiazole phosphate synthesis
   ATP C10H12N5O13P3 + L-Cysteine + 1-deoxy-D-xylulose 5-phosphate + L-Tyrosine → 4-Hydroxy-benzyl alcohol + 4-Methyl-5-(2-phosphoethyl)-thiazole + L-Alanine + AMP C10H12N5O7P + CO2 + H2O + H+ + Diphosphate  (cytosol)
   Genes: thiL [KPN_00369] or (thiI [KPN_00375] and iscS [KPN_02862] and thiS [KPN_04373] and thiH [KPN_04371] and thiF [KPN_04374] and thiG [KPN_04372])

40. Thiamine-phosphate diphosphorylase, EC 2.5.1.3
   2-Methyl-4-amino-5-hydroxymethylpyrimidine diphosphate + 4-Methyl-5-(2-phosphoethyl)-thiazole + H+ → Diphosphate + Thiamin monophosphate  (cytosol)
   Genes: thiE [KPN_04375]

41. Thiamine-phosphate kinase, EC 2.7.4.16
   ATP C10H12N5O13P3 + Thiamin monophosphate → ADP C10H12N5O10P2 + Thiamine diphosphate  (cytosol)
   Genes: thiL [KPN_00369] or thiI [KPN_00375]

42. 2-oxoglutarate decarboxylase, EC 4.1.1.71
   2-Oxoglutarate + H+ + Thiamine diphosphate → CO2 + Succinate semialdehyde-thiamin diphosphate anion  (cytosol)
   Genes: menD [KPN_02662]

43. 2-succinyl-6-hydroxy-2,4-cyclohexadiene 1-carboxylate synthase
   Isochorismate + Succinate semialdehyde-thiamin diphosphate anion → 2-Succinyl-6-hydroxy-2,4-cyclohexadiene-1-carboxylate + Pyruvate + Thiamine diphosphate  (cytosol)
   Genes: menD [KPN_02662]

44. O-succinylbenzoate-CoA synthase, EC 4.2.1.113
   2-Succinyl-6-hydroxy-2,4-cyclohexadiene-1-carboxylate → H2O + O-Succinylbenzoate  (cytosol)
   Genes: menC [KPN_02659]

45. O-succinylbenzoate-CoA ligase, EC 6.2.1.26
   ATP C10H12N5O13P3 + CoA + O-Succinylbenzoate → AMP C10H12N5O7P + Diphosphate + O-Succinylbenzoyl-CoA  (cytosol)
   Genes: menE [KPN_02658]

46. Naphthoate synthase, EC 4.1.3.36
   O-Succinylbenzoyl-CoA → CoA + 1,4-Dihydroxy-2-naphthoate  (cytosol)
   Genes: menB [KPN_02660]

47. Thiamin pyrophosphatase, EC 3.6.1, 3.6.1.-, 3.6.1.15
   H2O + Thiamine diphosphate → H+ + Phosphate + Thiamin monophosphate  (cytosol)
   Genes: ymfB [KPN_01142]

48. 8-amino-7-oxononanoate synthase, EC 2.3.1.47
   L-Alanine + H+ + Pimeloyl-CoA ⇌ 8-Amino-7-oxononanoate + CO2 + CoA  (cytosol)
   Genes: bioF [KPN_00801]

49. Adenosylmethionine-8-amino-7-oxononanoate transaminase, EC 2.6.1.62
   8-Amino-7-oxononanoate + S-Adenosyl-L-methionine ⇌ S-Adenosyl-4-methylthio-2-oxobutanoate + 7,8-Diaminononanoate  (cytosol)
   Genes: bioA [KPN_00799]

50. Dethiobiotin synthase, EC 6.3.3.3
   ATP C10H12N5O13P3 + CO2 + 7,8-Diaminononanoate → ADP C10H12N5O10P2 + Dethiobiotin + 3 H+ + Phosphate  (cytosol)
   Genes: bioD [KPN_00803]

51. Biotin synthase, EC 2.8.1.6
   S-Adenosyl-L-methionine + Dethiobiotin + Sulfur → Biotin + 5'-Deoxyadenosine + H+ + L-Methionine  (cytosol)
   Genes: bioB [KPN_00800]

52. 5'-deoxyadenosine nuclosidase
   5'-Deoxyadenosine + H2O → 5'-deoxyribose + Adenine  (cytosol)
   Genes: pfs [KPN_00174]

53. Dihydrofolate synthase, EC 6.3.2.12, 6.3.2.17
   ATP C10H12N5O13P3 + Dihydropteroate + L-Glutamate → ADP C10H12N5O10P2 + 7,8-Dihydrofolate + H+ + Phosphate  (cytosol)
   Genes: folC [KPN_02705]

54. Dihydrofolate reductase, EC 1.5.1.3
   7,8-Dihydrofolate + H+ + NADPH ⇌ NADP+ + 5,6,7,8-Tetrahydrofolate  (cytosol)
   Genes: folA [KPN_00045] or ydgB [KPN_01523]

55. Gamma-glutamylcysteine synthetase, EC 6.3.2.2
   ATP C10H12N5O13P3 + L-Cysteine + L-Glutamate → ADP C10H12N5O10P2 + Gamma-L-Glutamyl-L-cysteine + H+ + Phosphate  (cytosol)
   Genes: gshA [KPN_03019]

56. Glutathione synthetase, EC 6.3.2.3
   ATP C10H12N5O13P3 + Gamma-L-Glutamyl-L-cysteine + Glycine → ADP C10H12N5O10P2 + Reduced glutathione + H+ + Phosphate  (cytosol)
   Genes: gshB [KPN_03380]

57. Glutathione oxidoreductase, EC 1.8.1.7
   Oxidized glutathione + H+ + NADPH ⇌ 2 Reduced glutathione + NADP+  (cytosol)
   Genes: gor [KPN_03866]

58. Glutamyl-tRNA synthetase, EC 6.1.1, 6.1.1.17, 6.1.1.24
   ATP C10H12N5O13P3 + L-Glutamate + TRNA (Glu) → AMP C10H12N5O7P + L-Glutamyl-tRNA(Glu) + Diphosphate  (cytosol)
   Genes: gltX [KPN_02750]

59. Glutamyl-tRNA reductase, EC 1.2.1.70
   L-Glutamyl-tRNA(Glu) + H+ + NADPH → L-Glutamate 1-semialdehyde + NADP+ + TRNA (Glu)  (cytosol)
   Genes: hemA [KPN_02235]

60. Glutamate-1-semialdehyde aminotransferase, EC 5.4.3.8
   L-Glutamate 1-semialdehyde ⇌ 5-Amino-4-oxopentanoate  (cytosol)
   Genes: hemL [KPN_00169]

61. Porphobilinogen synthase, EC 4.2.1.24
   2 5-Amino-4-oxopentanoate → 2 H2O + H+ + Porphobilinogen  (cytosol)
   Genes: hemB [KPN_00316]

62. Hydroxymethylbilane synthase, EC 2.5.1.61, 4.3.1.8
   H2O + 4 Porphobilinogen → Hydroxymethylbilane + 4 Ammonium  (cytosol)
   Genes: hemC [KPN_04304]

63. Uroporphyrinogen-III synthase, EC 4.2.1.75
   Hydroxymethylbilane → H2O + Uroporphyrinogen III  (cytosol)
   Genes: hemD [KPN_04303]

64. Uroporphyrinogen methyltransferase, EC 2.1.1.107
   2 S-Adenosyl-L-methionine + Uroporphyrinogen III → 2 S-Adenosyl-L-homocysteine + Dihydrosirohydrochlorin + H+  (cytosol)
   Genes: hemX [KPN_04302] or cysG [KPN_03754]

65. Sirohydrochlorin dehydrogenase (NAD), EC 1.3.1.76
   Dihydrosirohydrochlorin + NAD+ → H+ + NADH + Sirohydrochlorin  (cytosol)
   Genes: cysG [KPN_03754]

66. Sirohydrochlorin ferrochelatase, EC 4.99.1.4
   Fe2+ + Sirohydrochlorin → 3 H+ + Siroheme C42H36FeN4O16  (cytosol)
   Genes: cysG [KPN_03754]

67. Uroporphyrinogen decarboxylase (uroporphyrinogen III), EC 4.1.1.37
   4 H+ + Uroporphyrinogen III → 4 CO2 + Coproporphyrinogen III  (cytosol)
   Genes: hemE [KPN_04379]

68. Coproporphyrinogen oxidase (O2 required), EC 1.3.3.3
   Coproporphyrinogen III + 2 H+ + O2 → 2 CO2 + 2 H2O + Protoporphyrinogen IX  (cytosol)
   Genes: hemF [KPN_02779]

69. Protoporphyrinogen oxidase (aerobic), EC 1.3.3.4
   1.5 O2 + Protoporphyrinogen IX → 3 H2O + Protoporphyrin  (cytosol)
   Genes: hemG [KPN_04344]

70. Protoporphyrinogen oxidase (anaerobic), EC 1.3.3.4
   3 Fumarate + Protoporphyrinogen IX → Protoporphyrin + 3 Succinate  (cytosol)
   Genes: hemG [KPN_04344]

71. Oxygen Independent coproporphyrinogen-III oxidase, EC 1.3.98.3, 1.3.99.22
   2 S-Adenosyl-L-methionine + Coproporphyrinogen III → 2 CO2 + 2 5'-Deoxyadenosine + 2 L-Methionine + Protoporphyrinogen IX  (cytosol)
   Genes: hemN [KPN_04175] or yggW [KPN_03389]

72. O-Phospho-4-hydroxy-L-threonine:2-oxoglutarate aminotransferase, EC 2.6.1.52
   L-Glutamate + 2-Oxo-3-hydroxy-4-phosphobutanoate ⇌ 2-Oxoglutarate + O-Phospho-4-hydroxy-L-threonine  (cytosol)
   Genes: serC [KPN_00935]

73. 4-Hydroxy-L-threonine synthase, EC 4.2.3, 4.2.3.1
   H2O + O-Phospho-4-hydroxy-L-threonine → 4-Hydroxy-L-threonine + Phosphate  (cytosol)
   Genes: thrC [KPN_00004]

74. 4-amino-2-methyl-5-phosphomethylpyrimidine synthetase
   5-amino-1-(5-phospho-D-ribosyl)imidazole + H2O + NAD+ → 4-Amino-2-methyl-5-phosphomethylpyrimidine + 2 Formate + 3 H+ + NADH  (cytosol)
   Genes: thiC [KPN_04376]

75. Phosphomethylpyrimidine kinase, EC 2.7.4.7
   4-Amino-2-methyl-5-phosphomethylpyrimidine + ATP C10H12N5O13P3 → 2-Methyl-4-amino-5-hydroxymethylpyrimidine diphosphate + ADP C10H12N5O10P2  (cytosol)
   Genes: thiD [KPN_02550]

76. 2-Methyl-4-amino-5-hydroxymethylpyrimidine diphosphatase
   2-Methyl-4-amino-5-hydroxymethylpyrimidine diphosphate + H2O → 4-Amino-2-methyl-5-phosphomethylpyrimidine + H+ + Phosphate  (cytosol)
   Genes: cof [KPN_00408] or ymfB [KPN_01142]

77. Aspartate 1-decarboxylase, EC 4.1.1.11, 4.1.1.15
   L-Aspartate + H+ → Beta-Alanine + CO2  (cytosol)
   Genes: panD [KPN_00139]

78. Pantothenate synthase, EC 6.3.2.1
   Beta-Alanine + ATP C10H12N5O13P3 + (R)-Pantoate → AMP C10H12N5O7P + H+ + (R)-Pantothenate + Diphosphate  (cytosol)
   Genes: panC [KPN_00140]

79. Pantothenate kinase, EC 2.7.1.33
   ATP C10H12N5O13P3 + (R)-Pantothenate → D-4'-Phosphopantothenate + ADP C10H12N5O10P2 + H+  (cytosol)
   Genes: coaA [KPN_04352]

80. Phosphopantothenate-cysteine ligase, EC 6.3.2.5
   D-4'-Phosphopantothenate + CTP C9H12N3O14P3 + L-Cysteine → N-((R)-4-Phosphopantothenoyl)-L-cysteine + CMP C9H12N3O8P + H+ + Diphosphate  (cytosol)
   Genes: dfp [KPN_03979]

81. Phosphopantothenoylcysteine decarboxylase, EC 4.1.1.36
   N-((R)-4-Phosphopantothenoyl)-L-cysteine + H+ → CO2 + Pantetheine 4'-phosphate  (cytosol)
   Genes: dfp [KPN_03979]

82. Pantetheine-phosphate adenylyltransferase, EC 2.7.7.3
   ATP C10H12N5O13P3 + H+ + Pantetheine 4'-phosphate → Dephospho-CoA + Diphosphate  (cytosol)
   Genes: coaD [KPN_03974]

83. Dephospho-CoA kinase, EC 2.7.1.24
   ATP C10H12N5O13P3 + Dephospho-CoA → ADP C10H12N5O10P2 + CoA + H+  (cytosol)
   Genes: coaE [KPN_00106]

84. L-aspartate oxidase
   L-Aspartate + Ubiquinone-8 → H+ + Iminoaspartate + Ubiquinol-8  (cytosol)
   Genes: nadB [KPN_02899]

85. Quinolinate synthase, EC 2.5.1.72
   Dihydroxyacetone phosphate + Iminoaspartate → 2 H2O + Phosphate + Quinolinate  (cytosol)
   Genes: nadA [KPN_00754]

86. Nicotinate-nucleotide diphosphorylase (carboxylating), EC 2.4.2.19
   2 H+ + 5-Phospho-alpha-D-ribose 1-diphosphate + Quinolinate → CO2 + Nicotinate D-ribonucleotide + Diphosphate  (cytosol)
   Genes: nadC [KPN_00111]

87. Nicotinate-nucleotide dimethylbenzimidazole phosphoribosyltransferase, EC 2.4.2.21
   5,6-Dimethylbenzimidazole + Nicotinate D-ribonucleotide → N1-(5-Phospho-alpha-D-ribosyl)-5,6-dimethylbenzimidazole + H+ + Nicotinate  (cytosol)
   Genes: cobT [KPN_02463] or cobT [KPN_03182]

88. Alpha-ribazole 5-phosphate phosphatase, EC 3.1.3.73
   N1-(5-Phospho-alpha-D-ribosyl)-5,6-dimethylbenzimidazole + H2O → Phosphate + N1-(alpha-D-ribosyl)-5,6-dimethylbenzimidazole  (cytosol)
   Genes: phpB [KPN_00670]

89. Adenosylcobalamin 5'-phosphate synthase, EC 2.7.8.26
   Adenosine-GDP-cobinamide + N1-(alpha-D-ribosyl)-5,6-dimethylbenzimidazole → Adenosylcobalamin + GMP C10H12N5O8P + H+  (cytosol)
   Genes: cobS [KPN_02464]

90. Cob(I)alamin adenosyltransferase, EC 2.5.1.17
   ATP C10H12N5O13P3 + Cob(I)alamin + H+ ⇌ Adenosylcobalamin + Inorganic triphosphate  (cytosol)
   Genes: btuR [KPN_01266]

91. Cobinamide adenyltransferase, EC 2.5.1.17
   ATP C10H12N5O13P3 + Cobinamide + H+ ⇌ Adenosyl cobinamide + Inorganic triphosphate  (cytosol)
   Genes: btuR [KPN_01266]

92. Adenosyl cobinamide kinase, EC 2.7.1.156
   Adenosyl cobinamide + ATP C10H12N5O13P3 → Adenosyl cobinamide phosphate + ADP C10H12N5O10P2 + H+  (cytosol)
   Genes: cobU [KPN_03183]

93. Adenosyl cobinamide phosphate guanyltransferase, EC 2.7.7.62
   Adenosyl cobinamide phosphate + GTP C10H12N5O14P3 + H+ → Adenosine-GDP-cobinamide + Diphosphate  (cytosol)
   Genes: cobU [KPN_03183]

94. Nicotinic acid mononucleotide pyrophosphorylase, EC 6.3.4.21
   ATP C10H12N5O13P3 + H2O + Nicotinate + 5-Phospho-alpha-D-ribose 1-diphosphate → ADP C10H12N5O10P2 + Nicotinate D-ribonucleotide + Phosphate + Diphosphate  (cytosol)
   Genes: pncB [KPN_00967]

95. L-aspartate oxidase
   L-Aspartate + Menaquinone 8 → H+ + Iminoaspartate + Menaquinol 8  (cytosol)
   Genes: nadB [KPN_02899]

96. L-aspartate oxidase, EC 1.5.99
   L-Aspartate + Fumarate → H+ + Iminoaspartate + Succinate  (cytosol)
   Genes: nadB [KPN_02899]

97. L-aspartate oxidase, EC 1.4.3.16
   L-Aspartate + O2 → Hydrogen peroxide + H+ + Iminoaspartate  (cytosol)
   Genes: nadB [KPN_02899]

98. Biotin sulfoxide reductase
   D-biotin d-sulfoxide + H+ + NADH → Biotin + H2O + NAD+  (cytosol)
   Genes: bisC [KPN_03909]

99. Biotin sulfoxide reductase, EC 1.-.-.-
   D-biotin d-sulfoxide + H+ + NADPH → Biotin + H2O + NADP+  (cytosol)
   Genes: bisC [KPN_03909]

100. Chorismate pyruvate lyase, EC 4.1.3.40
   Chorismate → 4-Hydroxybenzoate + Pyruvate  (cytosol)
   Genes: ubiC [KPN_04427]

101. 3,4-Dihydroxy-2-butanone-4-phosphate synthase, EC 4.1.99.12
   D-Ribulose 5-phosphate → 3,4-dihydroxy-2-butanone 4-phosphate + Formate + H+  (cytosol)
   Genes: ribB [KPN_03454]

102. Riboflavin synthase, EC 2.5.1.78, 2.5.1.9
   4-(1-D-Ribitylamino)-5-aminouracil + 3,4-dihydroxy-2-butanone 4-phosphate → 6,7-Dimethyl-8-(1-D-ribityl)lumazine + 2 H2O + Phosphate  (cytosol)
   Genes: ribC [KPN_02000]

103. Riboflavin synthase, EC 2.5.1.9
   2 6,7-Dimethyl-8-(1-D-ribityl)lumazine → 4-(1-D-Ribitylamino)-5-aminouracil + Riboflavin C17H20N4O6  (cytosol)
   Genes: ribH [KPN_00367]

104. Flavin reductase, EC 1.5.1.30, 1.5.1.41
   H+ + NADPH + Riboflavin C17H20N4O6 → NADP+ + Reduced riboflavin  (cytosol)
   Genes: fre [KPN_04338] or (cysJ [KPN_03119] and cysI [KPN_03118])

105. Flavin reductase (NAD), EC 1.5.1.36, 1.5.1.41
   H+ + NADH + Riboflavin C17H20N4O6 → NAD+ + Reduced riboflavin  (cytosol)
   Genes: fre [KPN_04338]

106. Riboflavin kinase, EC 2.7.1.26
   ATP C10H12N5O13P3 + Riboflavin C17H20N4O6 → ADP C10H12N5O10P2 + FMN C17H19N4O9P + H+  (cytosol)
   Genes: ribF [KPN_00020]

107. FMN adenylyltransferase, EC 2.7.7.2
   ATP C10H12N5O13P3 + FMN C17H19N4O9P + H+ → FAD + Diphosphate  (cytosol)
   Genes: ribF [KPN_00020]

108. FMN reductase, EC 1.5.1.-, 1.5.1.36, 1.5.1.39
   FMN C17H19N4O9P + H+ + NADH → Reduced FMN + NAD+  (cytosol)
   Genes: fre [KPN_04338] or ssuE [KPN_00973]

109. FMN reductase, EC 1.5.1.-, 1.5.1.38, 1.5.1.39
   FMN C17H19N4O9P + H+ + NADPH → Reduced FMN + NADP+  (cytosol)
   Genes: (cysJ [KPN_03119] and cysI [KPN_03118]) or ssuE [KPN_00973] or fre [KPN_04338]

110. 2,3-dihydroxybenzoylserine hydrolase
   2,3-dihydroxybenzoylserine + H2O → 2,3-Dihydroxybenzoate + L-Serine  (cytosol)

111. 2,3-dihydro-2,3-dihydroxybenzoate dehydrogenase, EC 1.3.1.28
   2,3-Dihydro-2,3-dihydroxybenzoate + NAD+ ⇌ 2,3-Dihydroxybenzoate + H+ + NADH  (cytosol)
   Genes: entA [KPN_00614]

112. 2,3-dihydroxybenzoate adenylate synthase, EC 2.7.7.58
   2,3-Dihydroxybenzoate + ATP C10H12N5O13P3 + H+ → (2,3-Dihydroxybenzoyl)adenylate + Diphosphate  (cytosol)
   Genes: entE [KPN_00612]

113. Enterochelin synthase
   3 (2,3-Dihydroxybenzoyl)adenylate + 3 L-seryl-AMP → 6 AMP C10H12N5O7P + Enterochelin + 9 H+  (cytosol)
   Genes: entD [KPN_00601]

114. (L-seryl)adenylate synthase
   ATP C10H12N5O13P3 + H+ + L-Serine ⇌ Diphosphate + L-seryl-AMP  (cytosol)
   Genes: entF [KPN_00605]

115. Dihydroneopterin aldolase reversible, EC 4.1.2.25
   Dihydroneopterin → 6-hydroxymethyl dihydropterin + Glycolaldehyde  (cytosol)
   Genes: ygiG [KPN_03462]

116. 6-hydroxymethyl-dihydropterin pyrophosphokinase, EC 2.7.6.3
   6-hydroxymethyl dihydropterin + ATP C10H12N5O13P3 → 6-hydroxymethyl-dihydropterin pyrophosphate + AMP C10H12N5O7P + H+  (cytosol)
   Genes: folK [KPN_00142]

117. 1-Deoxy-D-xylulose kinase, EC 2.7.1
   ATP C10H12N5O13P3 + 1-deoxy-D-xylulose → ADP C10H12N5O10P2 + 1-deoxy-D-xylulose 5-phosphate + H+  (cytosol)
   Genes: xylB [KPN_03928]

118. Erythrose 4-phosphate dehydrogenase, EC 1.2.1.72
   D-Erythrose 4-phosphate + H2O + NAD+ ⇌ 4-Phospho-D-erythronate + 2 H+ + NADH  (cytosol)
   Genes: epd [KPN_03356]

119. Erythronate 4-phosphate (4per) dehydrogenase, EC 1.1.1.290
   4-Phospho-D-erythronate + NAD+ ⇌ H+ + NADH + 2-Oxo-3-hydroxy-4-phosphobutanoate  (cytosol)
   Genes: pdxB [KPN_02710]

120. FAD reductase, EC 1.5.1.36, 1.5.1.37, 1.5.1.45
   FAD + H+ + NADH → FADH2 + NAD+  (cytosol)
   Genes: fre [KPN_04338]

121. FAD reductase, EC 1.5.1.30, 1.5.1.45
   FAD + H+ + NADPH → FADH2 + NADP+  (cytosol)
   Genes: cysJ [KPN_03119] and cysI [KPN_03118]

122. Formaldehyde dehydrogenase, EC 1.1.1, 1.1.1.284
   Hydroxymethylglutathione + NAD+ ⇌ S-Formylglutathione + H+ + NADH  (cytosol)
   Genes: KPN_01952

123. S-Formylglutathione hydralase, EC 3.1.2.12
   S-Formylglutathione + H2O → Formate + Reduced glutathione + H+  (cytosol)
   Genes: yeiG [KPN_02592]

124. Fe(III) reduction
   FADH2 + 2 Iron (Fe3+) → FAD + 2 Fe2+ + 2 H+  (cytosol)
   Genes: fre [KPN_04338]

125. GDP diphosphokinase, EC 2.7.6.5
   ATP C10H12N5O13P3 + GDP C10H12N5O11P2 → AMP C10H12N5O7P + H+ + Guanosine 3',5'-bis(diphosphate)  (cytosol)
   Genes: spoT [KPN_03998] or relA [KPN_03126]

126. Guanosine-3',5'-bis(diphosphate) 3'-diphosphatase, EC 3.1.7.2
   H2O + Guanosine 3',5'-bis(diphosphate) → GDP C10H12N5O11P2 + Diphosphate  (cytosol)
   Genes: spoT [KPN_03998]

127. Glutathione hydralase (periplasmic), EC 3.4.19, 3.4.19.13
   Reduced glutathione + H2O → Cys Gly C5H10N2O3S + L-Glutamate  (periplasm)
   Genes: ggt [KPN_03807]

128. GTP cyclohydrolase I, EC 3.5.4.16
   GTP C10H12N5O14P3 + H2O → 2-Amino-4-hydroxy-6-(erythro-1,2,3-trihydroxypropyl)dihydropteridine triphosphate + Formate + H+  (cytosol)
   Genes: folE [KPN_02591]

129. Dihydroneopterin triphosphate 2'-epimerase, EC 5.1.99.
   2-Amino-4-hydroxy-6-(erythro-1,2,3-trihydroxypropyl)dihydropteridine triphosphate ⇌ Dihydromonapterin-triphosphate  (cytosol)
   Genes: folX [KPN_02693]

130. Dihydroneopterin triphosphate pyrophosphatase, EC 3.6.1.67
   2-Amino-4-hydroxy-6-(erythro-1,2,3-trihydroxypropyl)dihydropteridine triphosphate + H2O → Dihydroneopterin monophosphate + H+ + Diphosphate  (cytosol)
   Genes: ntpA [KPN_02379] or mutT [KPN_00103]

131. GTP cyclohydrolase II (25drapp), EC 3.5.4.25
   GTP C10H12N5O14P3 + 3 H2O → 2,5-Diamino-6-(ribosylamino)-4-(3H)-pyrimidinone 5'-phosphate + Formate + 2 H+ + Diphosphate  (cytosol)
   Genes: ribA [KPN_01273]

132. Diaminohydroxyphosphoribosylaminopryrimidine deaminase (25drapp), EC 3.5.4.26
   2,5-Diamino-6-(ribosylamino)-4-(3H)-pyrimidinone 5'-phosphate + H2O + H+ → 5-Amino-6-(5'-phosphoribosylamino)uracil + Ammonium  (cytosol)
   Genes: ribD [KPN_00366]

133. 5-amino-6-(5-phosphoribosylamino)uracil reductase, EC 1.1.1.193
   5-Amino-6-(5'-phosphoribosylamino)uracil + H+ + NADPH → 5-Amino-6-(5'-phosphoribitylamino)uracil + NADP+  (cytosol)
   Genes: ribD [KPN_00366]

134. GTP diphosphokinase, EC 2.7.6.5
   ATP C10H12N5O13P3 + GTP C10H12N5O14P3 → AMP C10H12N5O7P + Guanosine 3'-diphosphate 5'-triphosphate + H+  (cytosol)
   Genes: relA [KPN_03126]

135. Guanosine-5'-triphosphate,3'-diphosphate diphosphatase, EC 3.6.1.11, 3.6.1.40
   Guanosine 3'-diphosphate 5'-triphosphate + H2O → H+ + Phosphate + Guanosine 3',5'-bis(diphosphate)  (cytosol)
   Genes: gppA [KPN_04280]

136. Hydroxyethylthiazole kinase, EC 2.7.1.50
   4-Methyl-5-(2-hydroxyethyl)-thiazole + ATP C10H12N5O13P3 → 4-Methyl-5-(2-phosphoethyl)-thiazole + ADP C10H12N5O10P2 + H+  (cytosol)
   Genes: thiM [KPN_02551]

137. Hydroxymethylpyrimidine kinase (ATP), EC 2.7.1.49
   4-Amino-5-hydroxymethyl-2-methylpyrimidine + ATP C10H12N5O13P3 → 4-Amino-2-methyl-5-phosphomethylpyrimidine + ADP C10H12N5O10P2 + H+  (cytosol)
   Genes: cysZ [KPN_02760] or thiD [KPN_02550]

138. Isochorismate synthase, EC 5.4.4.2
   Chorismate ⇌ Isochorismate  (cytosol)
   Genes: menF [KPN_02663]

139. Isochorismatase, EC 3.3.2.1
   H2O + Isochorismate → 2,3-Dihydro-2,3-dihydroxybenzoate + Pyruvate  (cytosol)
   Genes: entB [KPN_00613]

140. Isochorismate synthase, EC 5.4.4.2
   Chorismate → Isochorismate  (cytosol)
   Genes: entC [KPN_00611]

141. 3-methyl-2-oxobutanoate hydroxymethyltransferase, EC 2.1.2.11
   3-Methyl-2-oxobutanoate + H2O + 5,10-Methylenetetrahydrofolate → 2-Dehydropantoate + 5,6,7,8-Tetrahydrofolate  (cytosol)
   Genes: panB [KPN_00141]

142. 2-dehydropantoate 2-reductase, EC 1.1.1.169
   2-Dehydropantoate + H+ + NADPH → NADP+ + (R)-Pantoate  (cytosol)
   Genes: apbA [KPN_00378] or ilvC [KPN_04273]

143. NAD diphosphatase, EC 3.6.1.22, 3.6.1.9
   H2O + NAD+ → AMP C10H12N5O7P + 2 H+ + NMN C11H14N2O8P  (cytosol)
   Genes: nudC [KPN_04378]

144. Nicotinamide-nucleotide adenylyltransferase, EC 2.7.7.1, 2.7.7.18
   ATP C10H12N5O13P3 + H+ + NMN C11H14N2O8P → NAD+ + Diphosphate  (cytosol)
   Genes: nadD [KPN_00671] or nadR [KPN_04845]

145. NMN nucleosidase, EC 3.2.2.14
   H2O + NMN C11H14N2O8P → H+ + Nicotinamide + Alpha-D-Ribose 5-phosphate  (cytosol)

146. Nicotinamidase, EC 3.5.1.19
   H2O + Nicotinamide → Nicotinate + Ammonium  (cytosol)
   Genes: pncA [KPN_01202]

147. NAD kinase, EC 2.7.1.23
   ATP C10H12N5O13P3 + NAD+ → ADP C10H12N5O10P2 + H+ + NADP+  (cytosol)
   Genes: ppnK [KPN_02937]

148. NAD synthase (nh3), EC 6.3.1.5, 6.3.5.1
   ATP C10H12N5O13P3 + Deamino-NAD+ + Ammonium → AMP C10H12N5O7P + H+ + NAD+ + Diphosphate  (cytosol)
   Genes: nadE [KPN_01228]

149. Thiamine kinase, EC 2.7.1.89
   ATP C10H12N5O13P3 + Thiamin → ADP C10H12N5O10P2 + H+ + Thiamin monophosphate  (cytosol)
   Genes: ycfN [KPN_01103]

Subsystem: Cofactor and Prosthetic Group Biosynthesis